AGORA 1.03 Megasphaera elsdenii DSM 20460, a genome-scale metabolic model of Megasphaera elsdenii DSM 20460: subsystems with one or two reactions

Aminobenzoate degradation
- 4-nitrophenyl phosphate(2-) + Water -> proton + hydrogenphosphate + 4-Hydroxynitrobenzene, p-Nitrophenol in the cytosol. 4-Nitrophenyl phosphate phosphohydrolase, encoded by g.28311.CDS.806.

beta-Alanine metabolism
- 4-Aminobutanal + Water + Nicotinamide adenine dinucleotide -> 4-Aminobutanoate + 2 proton + Nicotinamide adenine dinucleotide - reduced in the cytosol. Aminobutyraldehyde Dehydrogenase (EC 1.2.1.-, 1.2.1.19, 1.2.1.3), encoded by g.28311.CDS.388.
- 4-Aminobutanal + Water + Nicotinamide adenine dinucleotide phosphate <-> 4-Aminobutanoate + 2 proton + Nicotinamide adenine dinucleotide phosphate - reduced in the cytosol. 4-Aminobutyraldehyde:nad[c]+ oxidoreductase, encoded by g.28311.CDS.388.

Benzoate degradation
- 2-Carboxy-2,5-dihydro-5-oxofuran-2-acetate + proton -> 5-Oxo-4,5-dihydrofuran-2-acetate + carbon dioxide in the cytosol. 4-carboxymuconolactone decarboxylase (EC 4.1.1.44), encoded by g.28311.CDS.1229 or g.28311.CDS.1595 or g.28311.CDS.1974.
- cis,cis-Muconate + proton <-> mucolactone in the cytosol. muconate cycloisomerase (EC 5.5.1.1), encoded by g.28311.CDS.366.

Nucleotide sugar metabolism
- dTTP + D-Glucose 1-phosphate + proton -> dTDP-glucose(2-) + Diphosphate in the cytosol. Glucose-1-Phosphate Thymidylyltransferase (EC 2.7.7.24), encoded by g.28311.CDS.48.
- dTDP-glucose(2-) -> dTDP-4-dehydro-6-deoxy-alpha-D-glucose(2-) + Water in the cytosol. DTDPglucose 4, 6-Dehydratase (EC 4.2.1.46), encoded by g.28311.CDS.665.

tRNA Charging
- L-Glutamyl-tRNA(Glu) + proton + Nicotinamide adenine dinucleotide phosphate - reduced -> L-Glutamate 1-semialdehyde + Nicotinamide adenine dinucleotide phosphate + tRNA (Glu) in the cytosol. glutamyl-tRNA reductase (EC 1.2.1.70), encoded by g.28311.CDS.352.
- ATP + L-glutamate(1-) + tRNA (Glu) -> AMP + L-Glutamyl-tRNA(Glu) + Diphosphate in the cytosol. Glutamyl-tRNA synthetase (EC 6.1.1, 6.1.1.17, 6.1.1.24), encoded by g.28311.CDS.1594.

Tetrahydrobiopterin metabolism
- GTP + Water -> 7,8-dihydroneopterin 3-triphosphate(4-) + Formate + proton in the cytosol. GTP Cyclohydrolase I (EC 3.5.4.16), encoded by g.28311.CDS.1685.

Miscellaneous
- carbon dioxide + Water <-> proton + Bicarbonate in the cytosol. Carboxylic Acid Dissociation, no gene assigned.

Nitrogen metabolism
- 16 ATP + 8 Reduced ferredoxin + 16 Water + 2 Nitrogen -> 16 ADP + 8 Oxidized ferredoxin + 2 Hydrogen + 12 proton + 4 Ammonium + 16 hydrogenphosphate in the cytosol. Nitrogenase, encoded by g.28311.CDS.595 or g.28311.CDS.821.

Oxidative phosphorylation
- Water + Diphosphate -> proton + 2 hydrogenphosphate in the cytosol. Inorganic Diphosphatase (EC 3.6.1.1), encoded by g.28311.CDS.695.

Tyrosine metabolism
- Nicotinamide adenine dinucleotide + Prephenate -> 3-(4-hydroxyphenyl)pyruvate + carbon dioxide + Nicotinamide adenine dinucleotide - reduced in the cytosol. prephenate dehydrogenase (EC 1.3.1.12), no gene assigned.
- 2-Oxoglutarate + L-tyrosine <-> 3-(4-hydroxyphenyl)pyruvate + L-glutamate(1-) in the cytosol. Tyrosine Transaminase (EC 2.6.1.1, 2.6.1.5, 2.6.1.57), encoded by (g.28311.CDS.735 or g.28311.CDS.444 or g.28311.CDS.1598) or (g.28311.CDS.375 and unknown gene).

Selenoamino acid metabolism
- ATP + Water + Selenide -> AMP + hydrogenphosphate + Selenophosphate in the cytosol. Selenophosphate Synthase (EC 2.7.9.3), encoded by g.28311.CDS.1696 or g.28311.CDS.1140.

Naphthalene degradation
- Naphthyl-2-methyl-succinic acid + Succinyl-CoA <-> Naphthyl-2-methyl-succinyl-CoA + Succinate in the cytosol. Acetyl-CoA:acetoacetyl-CoA transferase, alpha subunit (EC 2.8.3.8), encoded by unknown gene and (g.28311.CDS.346 or g.28311.CDS.1572 or g.28311.CDS.967 or g.28311.CDS.113 or g.28311.CDS.2099).

ROS detoxification
- Hydrogen peroxide + Reduced thioredoxin -> 2 Water + Oxidized thioredoxin in the cytosol. hydrogen peroxide reductase (thioredoxin) (EC 1.11.1.15, 1.11.1.16), encoded by g.28311.CDS.1425 or g.28311.CDS.952.

Unassigned
- D-Glyceraldehyde + Water + Nicotinamide adenine dinucleotide <-> D-glycerate + 2 proton + Nicotinamide adenine dinucleotide - reduced in the cytosol. D-Glyceraldehyde:NAD+ Oxidoreductase Ec:1.2.1.3, encoded by g.28311.CDS.388.
- ATP + D-glycerate -> 3-Phospho-D-glycerate + ADP + proton in the cytosol. ATP:(R)-Glycerate 3-Phosphotransferase Ec:2.7.1.31, encoded by g.28311.CDS.1664.